# De Novo Triacylglycerol Biosynthesis TG(22:1(13Z)/14:1(9Z)/18:3(6Z,9Z,12Z)) (PW173992)

Organism: Rattus norvegicus
Category: Metabolic
Propagated by homology from PW024375

## Summary
A triglyceride (TG, triacylglycerol, TAG, or triacylglyceride) is an ester derived from glycerol and three fatty acids. Triglycerides are the main constituents of body fat in humans and other animals, as well as vegetable fat. They are also present in the blood to enable the bidirectional transference of adipose fat and blood glucose from the liver, and are a major component of human skin oils. (Wikipedia) De novo biosynthesis of triglycerides is also known as the phosphatidic acid pathway, and it is mainly associated with the liver and adipose tissue. All membrane-localized enzymes are coloured dark green in the image. First, dihydroxyacetone phosphate (or glycerone phosphate) from glycolysis is used by the cytosolic enzyme glycerol-3-phosphate dehydrogenase [NAD(+)] to synthesize sn-glycerol 3-phosphate. Second, the mitochondrial outer membrane enzyme glycerol-3-phosphate acyltransferase esterifies an acyl-group to the sn-1 position of sn-glycerol 3-phosphate to form 1-acyl-sn-glycerol 3-phosphate (lysophosphatidic acid or LPA). The next three steps are localized to the endoplasmic reticulum membrane. The enzyme 1-acyl-sn-glycerol-3-phosphate acyltransferase converts LPA into phosphatidic acid (1,2-diacyl-sn-glycerol 3-phosphate) by esterifying an acyl-group to the sn-2 position of the glycerol backbone. Next, magnesium-dependent phosphatidate phosphatase catalyzes the conversion of phosphatidic acid into diacylglycerol. Last, the enzyme diacylglycerol O-acyltransferase synthesizes triacylglycerol from diacylglycerol and a fatty acyl-CoA.

## Reactions among these elements
1. Dihydroxyacetone phosphate + NADH => Glycerol 3-phosphate + NAD; catalyst: Glycerol-3-phosphate dehydrogenase [NAD(+)], cytoplasmic
2. Erucoyl-CoA + Glycerol 3-phosphate => Coenzyme A + LysoPA(22:1(13Z)/0:0); catalyst: Glycerol-3-phosphate acyltransferase (Gpat2)
3. LysoPA(22:1(13Z)/0:0) + Myristoleoyl-CoA => Coenzyme A + PA(22:1(13Z)/14:1(9Z)); catalyst: 1-Acyl-sn-glycerol-3-phosphate acyltransferase
4. PA(22:1(13Z)/14:1(9Z)) + Water => DG(22:1(13Z)/14:1(9Z)/0:0) + Phosphate; catalyst: Phosphatidate phosphatase
5. DG(22:1(13Z)/14:1(9Z)/0:0) + γ-Linolenoyl-CoA => TG(22:1(13Z)/14:1(9Z)/18:3(6Z,9Z,12Z)) + Coenzyme A; catalyst: Diacylglycerol O-acyltransferase

## Proteins
Glycerol-3-phosphate dehydrogenase [NAD(+)], cytoplasmic (Gpd1, Q5I0F4)

## Metabolites
Coenzyme A; DG(22:1(13Z)/14:1(9Z)/0:0); Dihydroxyacetone phosphate; Erucoyl-CoA; Glycerol 3-phosphate; Hydrogen Ion; LysoPA(22:1(13Z)/0:0); Myristoleoyl-CoA; NAD; NADH; PA(22:1(13Z)/14:1(9Z)); Phosphate; TG(22:1(13Z)/14:1(9Z)/18:3(6Z,9Z,12Z)); Water; γ-Linolenoyl-CoA